Transport, Inner Membrane in an organism or community that the file does not name
Subsystem of NT5048 (franciscozorrilla/melanie_screen_GEMs), a genome-scale metabolic model of an organism or community that the file does not name. It holds 118 reactions and 76 genes.
The model file names no subsystems; reactions are grouped by the subsystem or pathway that their identifiers have in BiGG, VMH, KEGG or MetaCyc, so a group may be only a fragment of its pathway.

- 1,2-Diacyl-sn-glycerol (didodecanoyl, n-C12:0) [periplasm] -> 1,2-Diacyl-sn-glycerol (didodecanoyl, n-C12:0) [cytosol]. 1,2 diacylglycerol transport via flipping (periplasm to cytoplasm, n-C12:0), no gene assigned.
- 1,2-Diacyl-sn-glycerol (ditetradecanoyl, n-C14:0) [periplasm] -> 1,2-Diacyl-sn-glycerol (ditetradecanoyl, n-C14:0) [cytosol]. 1,2 diacylglycerol transport via flipping (periplasm to cytoplasm, n-C14:0), no gene assigned.
- 1,2-Diacyl-sn-glycerol (ditetradec-7-enoyl, n-C14:1) [periplasm] -> 1,2-Diacyl-sn-glycerol (ditetradec-7-enoyl, n-C14:1) [cytosol]. 1,2 diacylglycerol transport via flipping (periplasm to cytoplasm, n-C14:1), no gene assigned.
- 1,2-Diacyl-sn-glycerol (dihexadecanoyl, n-C16:0) [periplasm] -> 1,2-Diacyl-sn-glycerol (dihexadecanoyl, n-C16:0) [cytosol]. 1,2 diacylglycerol transport via flipping (periplasm to cytoplasm, n-C16:0), no gene assigned.
- 1,2-Diacyl-sn-glycerol (dihexadec-9-enoyl, n-C16:1) [periplasm] -> 1,2-Diacyl-sn-glycerol (dihexadec-9-enoyl, n-C16:1) [cytosol]. 1,2 diacylglycerol transport via flipping (periplasm to cytoplasm, n-C16:1), no gene assigned.
- 1,2-Diacyl-sn-glycerol (dioctadecanoyl, n-C18:0) [periplasm] -> 1,2-Diacyl-sn-glycerol (dioctadecanoyl, n-C18:0) [cytosol]. 1,2 diacylglycerol transport via flipping (periplasm to cytoplasm, n-C18:0), no gene assigned.
- 2-hexadec-9-enoyl-sn-glycerol 3-phosphate [periplasm] -> 2-hexadec-9-enoyl-sn-glycerol 3-phosphate [cytosol]. 2-Acyl-sn-glycero-3-phosphatidate (n-C16:1) transporter via facilitated diffusion (periplasm), no gene assigned.
- 2-octadecanoyl-sn-glycerol 3-phosphate [periplasm] -> 2-octadecanoyl-sn-glycerol 3-phosphate [cytosol]. 2-Acyl-sn-glycero-3-phosphatidate (n-C18:0) transporter via facilitated diffusion (periplasm), no gene assigned.
- 2-octadec-11-enoyl-sn-glycerol 3-phosphate [periplasm] -> 2-octadec-11-enoyl-sn-glycerol 3-phosphate [cytosol]. 2-Acyl-sn-glycero-3-phosphatidate (n-C18:1) transporter via facilitated diffusion (periplasm), no gene assigned.
- 2-Acyl-sn-glycero-3-phosphoethanolamine (n-C12:0) [periplasm] -> 2-Acyl-sn-glycero-3-phosphoethanolamine (n-C12:0) [cytosol]. 2-Acyl-sn-glycero-3-phosphoethanolamine (n-C12:0) transporter via facilitated diffusion (periplasm), no gene assigned.
- 2-Acyl-sn-glycero-3-phosphoethanolamine (n-C14:0) [periplasm] -> 2-Acyl-sn-glycero-3-phosphoethanolamine (n-C14:0) [cytosol]. 2-Acyl-sn-glycero-3-phosphoethanolamine (n-C14:0) transporter via facilitated diffusion (periplasm), no gene assigned.
- 2-Acyl-sn-glycero-3-phosphoethanolamine (n-C14:1) [periplasm] -> 2-Acyl-sn-glycero-3-phosphoethanolamine (n-C14:1) [cytosol]. 2-Acyl-sn-glycero-3-phosphoethanolamine (n-C14:1) transporter via facilitated diffusion (periplasm), no gene assigned.
- 2-Acyl-sn-glycero-3-phosphoethanolamine (n-C16:0) [periplasm] -> 2-Acyl-sn-glycero-3-phosphoethanolamine (n-C16:0) [cytosol]. 2-Acyl-sn-glycero-3-phosphoethanolamine (n-C16:0) transporter via facilitated diffusion (periplasm), no gene assigned.
- 2-Acyl-sn-glycero-3-phosphoethanolamine (n-C16:1) [periplasm] -> 2-Acyl-sn-glycero-3-phosphoethanolamine (n-C16:1) [cytosol]. 2-Acyl-sn-glycero-3-phosphoethanolamine (n-C16:1) transporter via facilitated diffusion (periplasm), no gene assigned.
- 2-Acyl-sn-glycero-3-phosphoethanolamine (n-C18:0) [periplasm] -> 2-Acyl-sn-glycero-3-phosphoethanolamine (n-C18:0) [cytosol]. 2-Acyl-sn-glycero-3-phosphoethanolamine (n-C18:0) transporter via facilitated diffusion (periplasm), no gene assigned.
- 2-Acyl-sn-glycero-3-phosphoethanolamine (n-C18:1) [periplasm] -> 2-Acyl-sn-glycero-3-phosphoethanolamine (n-C18:1) [cytosol]. 2-Acyl-sn-glycero-3-phosphoethanolamine (n-C18:1) transporter via facilitated diffusion (periplasm), no gene assigned.
- 2-Acyl-sn-glycero-3-phosphoglycerol (n-C14:1) [periplasm] -> 2-Acyl-sn-glycero-3-phosphoglycerol (n-C14:1) [cytosol]. 2-Acyl-sn-glycero-3-phosphoglycerol (n-C14:1) transporter via facilitated diffusion (periplasm), no gene assigned.
- Phosphoenolpyruvate [cytosol] + N-Acetyl-D-glucosamine [periplasm] -> N-Acetyl-D-glucosamine 6-phosphate [cytosol] + Pyruvate [cytosol]. N-Acetyl-D-glucosamine transport via PEP:Pyr PTS  (periplasm), encoded by NZ_CP070062_1_3049 or NZ_CP070062_1_900 or (NZ_CP070062_1_3049 and NZ_CP070062_1_900) or (NZ_CP070062_1_326 and NZ_CP070062_1_900).
- Acetate [periplasm] + H+ [periplasm] <-> Acetate [cytosol] + H+ [cytosol]. Acetate reversible transport via proton symport (periplasm), encoded by NZ_CP070062_1_1539.
- Adenine [periplasm] + H+ [periplasm] <-> Adenine [cytosol] + H+ [cytosol]. Adenine transport via proton symport (reversible) (periplasm), encoded by NZ_CP070062_1_3050.
- ATP [cytosol] + H2O [cytosol] + L-Alanine [periplasm] -> ADP [cytosol] + L-Alanine [cytosol] + H+ [cytosol] + Phosphate [cytosol]. L-alanine transport via ABC system (periplasm), encoded by NZ_CP070062_1_908.
- ATP [cytosol] + H2O [cytosol] + D-Alanyl-D-alanine [periplasm] -> ADP [cytosol] + D-Alanyl-D-alanine [cytosol] + H+ [cytosol] + Phosphate [cytosol]. D-alanyl-D-alanine (DalaDala) transport via ABC system (periplasm), encoded by NZ_CP070062_1_298 or NZ_CP070062_1_299 or (NZ_CP070062_1_298 and NZ_CP070062_1_299) or (NZ_CP070062_1_1486 and NZ_CP070062_1_297 and NZ_CP070062_1_3103) or (NZ_CP070062_1_297 and NZ_CP070062_1_301 and NZ_CP070062_1_3105) or (NZ_CP070062_1_1486 and NZ_CP070062_1_297 and NZ_CP070062_1_3103 and NZ_CP070062_1_3105).
- L-Alanine [periplasm] + Sodium [periplasm] -> L-Alanine [cytosol] + Sodium [cytosol]. L-alanine transport in via sodium symport (periplasm), encoded by NZ_CP070062_1_573.
- ATP [cytosol] + H2O [cytosol] + L-Arginine [periplasm] -> ADP [cytosol] + L-Arginine [cytosol] + H+ [cytosol] + Phosphate [cytosol]. L-arginine transport via ABC system (periplasm) (EC 3.6.3.21), encoded by NZ_CP070062_1_2271 or NZ_CP070062_1_908 or (NZ_CP070062_1_2500 and NZ_CP070062_1_2859).
- ATP [cytosol] + H2O [cytosol] + L-Aspartate [periplasm] -> ADP [cytosol] + L-Aspartate [cytosol] + H+ [cytosol] + Phosphate [cytosol]. L-aspartate transport via ABC system (periplasm) (EC 3.6.3.21), encoded by NZ_CP070062_1_802.
- L-Aspartate [periplasm] + 2 H+ [periplasm] -> L-Aspartate [cytosol] + 2 H+ [cytosol]. Aspartate transport via proton symport (2 H) (periplasm), encoded by NZ_CP070062_1_1539.
- L-Aspartate [periplasm] + H+ [periplasm] -> L-Aspartate [cytosol] + H+ [cytosol]. L-aspartate transport in via proton symport (periplasm), encoded by NZ_CP070062_1_1539.
- ATP [cytosol] + H2O [cytosol] + Cys-Gly [periplasm] -> ADP [cytosol] + Cys-Gly [cytosol] + H+ [cytosol] + Phosphate [cytosol]. L-Cysteinylglycine (Cys-Gly) transport via ABC system (periplasm), encoded by (NZ_CP070062_1_1486 and NZ_CP070062_1_297 and NZ_CP070062_1_3103) or (NZ_CP070062_1_297 and NZ_CP070062_1_301 and NZ_CP070062_1_3105) or (NZ_CP070062_1_1486 and NZ_CP070062_1_297 and NZ_CP070062_1_3103 and NZ_CP070062_1_3105).
- ATP [cytosol] + H2O [cytosol] + D-Carnitine [periplasm] -> ADP [cytosol] + D-Carnitine [cytosol] + H+ [cytosol] + Phosphate [cytosol]. D-carnitine transport via ABC system (periplasm), encoded by NZ_CP070062_1_2139 or NZ_CP070062_1_802.
- D-Carnitine [periplasm] + H+ [periplasm] <-> D-Carnitine [cytosol] + H+ [cytosol]. D-carnitine outward transport (H+ antiport), no gene assigned.
- Cytosine [periplasm] + H+ [periplasm] -> Cytosine [cytosol] + H+ [cytosol]. Cytosine transport in via proton symport (periplasm), encoded by NZ_CP070062_1_1513.
- ATP [cytosol] + H2O [cytosol] + Cu2+ [periplasm] -> ADP [cytosol] + Cu2+ [cytosol] + H+ [cytosol] + Phosphate [cytosol]. Copper transport via ABC system (periplasm) (EC 3.6.3.4), encoded by NZ_CP070062_1_145 and NZ_CP070062_1_920.
- GTP [cytosol] + H2O [cytosol] + Fe2+ [periplasm] -> Fe2+ [cytosol] + GDP [cytosol] + H+ [cytosol] + Phosphate [cytosol]. Iron (II) transport via ABC system (GTP) (periplasm), encoded by NZ_CP070062_1_269.
- GTP [cytosol] + H2O [cytosol] + Fe3+ [periplasm] -> Fe3+ [cytosol] + GDP [cytosol] + H+ [cytosol] + Phosphate [cytosol]. Iron (III) transport via ABC system (GTP) (periplasm), encoded by NZ_CP070062_1_269.
- Fructoselysine [periplasm] + H+ [periplasm] -> Fructoselysine [cytosol] + H+ [cytosol]. Fructoselysine transport via proton symport (periplasm), no gene assigned.
- Phosphoenolpyruvate [cytosol] + D-Fructose [periplasm] -> D-Fructose 6-phosphate [cytosol] + Pyruvate [cytosol]. Fructose transport via PEP:Pyr PTS (f6p generating) (periplasm), encoded by NZ_CP070062_1_3049 or NZ_CP070062_1_900 or (NZ_CP070062_1_3049 and NZ_CP070062_1_900).
- Phosphoenolpyruvate [cytosol] + D-Fructose [periplasm] -> D-Fructose 1-phosphate [cytosol] + Pyruvate [cytosol]. D-fructose transport via PEP:Pyr PTS (periplasm), encoded by (NZ_CP070062_1_1088 and NZ_CP070062_1_900) or (NZ_CP070062_1_3048 and NZ_CP070062_1_3049) or (NZ_CP070062_1_3049 and NZ_CP070062_1_900).
- Fumarate [periplasm] + 2 H+ [periplasm] -> Fumarate [cytosol] + 2 H+ [cytosol]. Fumarate transport via proton symport (2 H) (periplasm), encoded by NZ_CP070062_1_1539.
- ATP [cytosol] + H2O [cytosol] + D-Galactose [periplasm] -> ADP [cytosol] + D-Galactose [cytosol] + H+ [cytosol] + Phosphate [cytosol]. D-galactose transport via ABC system (periplasm) (EC 3.6.3.17), encoded by (NZ_CP070062_1_1802 and NZ_CP070062_1_1803) or (NZ_CP070062_1_1802 and NZ_CP070062_1_1804) or (NZ_CP070062_1_2476 and NZ_CP070062_1_2477) or (NZ_CP070062_1_2477 and NZ_CP070062_1_2478) or (NZ_CP070062_1_1802 and NZ_CP070062_1_1803 and NZ_CP070062_1_1804) or (NZ_CP070062_1_2476 and NZ_CP070062_1_2477 and NZ_CP070062_1_2478) or (NZ_CP070062_1_2476 and NZ_CP070062_1_2477 and NZ_CP070062_1_2479) or (NZ_CP070062_1_2476 and NZ_CP070062_1_2478 and NZ_CP070062_1_2479) or (NZ_CP070062_1_2477 and NZ_CP070062_1_2478 and NZ_CP070062_1_2479) or (NZ_CP070062_1_2476 and NZ_CP070062_1_2477 and NZ_CP070062_1_2478 and NZ_CP070062_1_2479).
- ATP [cytosol] + H2O [cytosol] + D-Glucose [periplasm] -> ADP [cytosol] + D-Glucose [cytosol] + H+ [cytosol] + Phosphate [cytosol]. D-glucose transport via ABC system (periplasm) (EC 3.6.3.17), encoded by NZ_CP070062_1_1177 or (NZ_CP070062_1_1802 and NZ_CP070062_1_1803) or (NZ_CP070062_1_1802 and NZ_CP070062_1_1804) or (NZ_CP070062_1_1802 and NZ_CP070062_1_1803 and NZ_CP070062_1_1804).
- D-Gluconate [periplasm] + H+ [periplasm] <-> D-Gluconate [cytosol] + H+ [cytosol]. D-gluconate transport via proton symport, reversible (periplasm), encoded by NZ_CP070062_1_1017.
- Phosphoenolpyruvate [cytosol] + D-Glucose [periplasm] -> D-Glucose 6-phosphate [cytosol] + Pyruvate [cytosol]. D-glucose transport via PEP:Pyr PTS (periplasm), encoded by NZ_CP070062_1_3049 or NZ_CP070062_1_900 or (NZ_CP070062_1_3049 and NZ_CP070062_1_900).
- ATP [cytosol] + H2O [cytosol] + L-Glutamine [periplasm] -> ADP [cytosol] + L-Glutamine [cytosol] + H+ [cytosol] + Phosphate [cytosol]. L-glutamine transport via ABC system (periplasm) (EC 3.6.3.21), encoded by NZ_CP070062_1_908 or (NZ_CP070062_1_2500 and NZ_CP070062_1_2859) or (NZ_CP070062_1_1092 and NZ_CP070062_1_1093 and NZ_CP070062_1_2271) or (NZ_CP070062_1_1092 and NZ_CP070062_1_2271 and NZ_CP070062_1_2498).
- ATP [cytosol] + H2O [cytosol] + L-Glutamate [periplasm] -> ADP [cytosol] + L-Glutamate [cytosol] + H+ [cytosol] + Phosphate [cytosol]. L-glutamate transport via ABC system (periplasm) (EC 3.6.3.21), encoded by NZ_CP070062_1_802.
- L-Glutamate [periplasm] + H+ [periplasm] <-> L-Glutamate [cytosol] + H+ [cytosol]. L-glutamate transport via proton symport, reversible (periplasm), encoded by NZ_CP070062_1_1539.
- ATP [cytosol] + H2O [cytosol] + Glycerol 3-phosphate [periplasm] -> ADP [cytosol] + Glycerol 3-phosphate [cytosol] + H+ [cytosol] + Phosphate [cytosol]. Sn-Glycerol 3-phosphate transport via ABC system (periplasm) (EC 3.6.3.20), encoded by NZ_CP070062_1_976.
- Glycerol [cytosol] <-> Glycerol [periplasm]. Glycerol transport via channel (periplasm), spontaneous (no gene).
- Glycine [periplasm] + Sodium [periplasm] -> Glycine [cytosol] + Sodium [cytosol]. Glycine transport in via sodium symport (periplasm), encoded by NZ_CP070062_1_573.
- Guanine [periplasm] + H+ [periplasm] -> Guanine [cytosol] + H+ [cytosol]. Guanine transport in via proton symport (periplasm), encoded by NZ_CP070062_1_3050.
- H2O [periplasm] <-> H2O [cytosol]. H2O transport via diffusion (periplasm), spontaneous (no gene).
- ATP [cytosol] + H2O [cytosol] + L-Histidine [periplasm] -> ADP [cytosol] + H+ [cytosol] + L-Histidine [cytosol] + Phosphate [cytosol]. L-histidine transport via ABC system (periplasm) (EC 3.6.3.21), encoded by NZ_CP070062_1_2271 or NZ_CP070062_1_908 or (NZ_CP070062_1_2500 and NZ_CP070062_1_2859).
- H+ [periplasm] + L-Histidine [periplasm] <-> H+ [cytosol] + L-Histidine [cytosol]. L-histidine reversible transport via proton symport (periplasm), no gene assigned.
- H+ [periplasm] + Hypoxanthine [periplasm] -> H+ [cytosol] + Hypoxanthine [cytosol]. Hypoxanthine transport in via proton symport (periplasm), encoded by NZ_CP070062_1_3050.
- Hypoxanthine [periplasm] <-> Hypoxanthine [cytosol]. Hypoxanthine transport (periplasm), no gene assigned.
- ATP [cytosol] + H2O [cytosol] + L-Isoleucine [periplasm] -> ADP [cytosol] + H+ [cytosol] + L-Isoleucine [cytosol] + Phosphate [cytosol]. L-isoleucine transport via ABC system (periplasm), encoded by NZ_CP070062_1_908.
- L-alanine-L-glutamate [periplasm] + H+ [periplasm] -> L-alanine-L-glutamate [cytosol] + H+ [cytosol]. L-alanyl-L-glutamate transport in via proton symport (periplasm), encoded by NZ_CP070062_1_2 or NZ_CP070062_1_2867.
- ATP [cytosol] + H2O [cytosol] + L-Leucine [periplasm] -> ADP [cytosol] + H+ [cytosol] + L-Leucine [cytosol] + Phosphate [cytosol]. L-leucine transport via ABC system (periplasm), encoded by NZ_CP070062_1_908.
- H+ [periplasm] + Lipoate [periplasm] -> H+ [cytosol] + Lipoate [cytosol]. Lipoate transport via proton symport (periplasm), no gene assigned.
- ATP [cytosol] + H2O [cytosol] + L-Lysine [periplasm] -> ADP [cytosol] + H+ [cytosol] + L-Lysine [cytosol] + Phosphate [cytosol]. L-lysine transport via ABC system (periplasm) (EC 3.6.3.21), encoded by NZ_CP070062_1_2271 or NZ_CP070062_1_908 or (NZ_CP070062_1_2500 and NZ_CP070062_1_2859) or (NZ_CP070062_1_2858 and NZ_CP070062_1_2859).
- 2 H+ [periplasm] + L-Malate [periplasm] -> 2 H+ [cytosol] + L-Malate [cytosol]. Malate transport via proton symport (2 H) (periplasm), encoded by NZ_CP070062_1_1539.
- ATP [cytosol] + H2O [cytosol] + Maltohexaose [periplasm] -> ADP [cytosol] + H+ [cytosol] + Maltohexaose [cytosol] + Phosphate [cytosol]. Maltohexaose transport via ABC system (periplasm), encoded by NZ_CP070062_1_2487.
- ATP [cytosol] + H2O [cytosol] + Nitrate [periplasm] -> ADP [cytosol] + H+ [cytosol] + Nitrate [cytosol] + Phosphate [cytosol]. Nitrate transport via ABC system (periplasm) (EC 3.6.3.26), encoded by NZ_CP070062_1_81.
- ATP [cytosol] + H2O [cytosol] + Ornithine [periplasm] -> ADP [cytosol] + H+ [cytosol] + Ornithine [cytosol] + Phosphate [cytosol]. Ornithine transport via ABC system (periplasm) (EC 3.6.3.21), encoded by NZ_CP070062_1_2271 or NZ_CP070062_1_908.
- ATP [cytosol] + H2O [cytosol] + 1,2-didodecanoyl-sn-glycerol 3-phosphate [cytosol] -> ADP [cytosol] + H+ [cytosol] + Phosphate [cytosol] + 1,2-didodecanoyl-sn-glycerol 3-phosphate [periplasm]. Phosphatidate transport via ABC system (n-C12:0, periplasm), encoded by NZ_CP070062_1_1011 or NZ_CP070062_1_1894 or NZ_CP070062_1_979.
- ATP [cytosol] + H2O [cytosol] + 1,2-ditetradecanoyl-sn-glycerol 3-phosphate [cytosol] -> ADP [cytosol] + H+ [cytosol] + Phosphate [cytosol] + 1,2-ditetradecanoyl-sn-glycerol 3-phosphate [periplasm]. Phosphatidate transport via ABC system (n-C14:0, periplasm), encoded by NZ_CP070062_1_1011 or NZ_CP070062_1_1894 or NZ_CP070062_1_979.
- ATP [cytosol] + H2O [cytosol] + 1,2-ditetradec-7-enoyl-sn-glycerol 3-phosphate [cytosol] -> ADP [cytosol] + H+ [cytosol] + Phosphate [cytosol] + 1,2-ditetradec-7-enoyl-sn-glycerol 3-phosphate [periplasm]. Phosphatidate transport via ABC system (n-C14:1, periplasm), encoded by NZ_CP070062_1_1011 or NZ_CP070062_1_1894 or NZ_CP070062_1_979.
- ATP [cytosol] + H2O [cytosol] + 1,2-dihexadecanoyl-sn-glycerol 3-phosphate [cytosol] -> ADP [cytosol] + H+ [cytosol] + Phosphate [cytosol] + 1,2-dihexadecanoyl-sn-glycerol 3-phosphate [periplasm]. Phosphatidate transport via ABC system (n-C16:0, periplasm), encoded by NZ_CP070062_1_1011 or NZ_CP070062_1_1894 or NZ_CP070062_1_979.
- ATP [cytosol] + H2O [cytosol] + 1,2-dihexadec-9-enoyl-sn-glycerol 3-phosphate [cytosol] -> ADP [cytosol] + H+ [cytosol] + Phosphate [cytosol] + 1,2-dihexadec-9-enoyl-sn-glycerol 3-phosphate [periplasm]. Phosphatidate transport via ABC system (n-C16:1, periplasm), encoded by NZ_CP070062_1_1011 or NZ_CP070062_1_1894 or NZ_CP070062_1_979.
- ATP [cytosol] + H2O [cytosol] + 1,2-dioctadecanoyl-sn-glycerol 3-phosphate [cytosol] -> ADP [cytosol] + H+ [cytosol] + Phosphate [cytosol] + 1,2-dioctadecanoyl-sn-glycerol 3-phosphate [periplasm]. Phosphatidate transport via ABC system (n-C18:0, periplasm), encoded by NZ_CP070062_1_1011 or NZ_CP070062_1_1894 or NZ_CP070062_1_979.
- ATP [cytosol] + H2O [cytosol] + 1,2-dioctadec-11-enoyl-sn-glycerol 3-phosphate [cytosol] -> ADP [cytosol] + H+ [cytosol] + Phosphate [cytosol] + 1,2-dioctadec-11-enoyl-sn-glycerol 3-phosphate [periplasm]. Phosphatidate transport via ABC system (n-C18:1, periplasm), encoded by NZ_CP070062_1_1011 or NZ_CP070062_1_1894 or NZ_CP070062_1_979.
- ATP [cytosol] + H2O [cytosol] + Phosphatidylethanolamine (didodecanoyl, n-C12:0) [cytosol] -> ADP [cytosol] + H+ [cytosol] + Phosphate [cytosol] + Phosphatidylethanolamine (didodecanoyl, n-C12:0) [periplasm]. Phosphatidylethanolamine transport via ABC system (n-C12:0, periplasm), encoded by NZ_CP070062_1_1011 or NZ_CP070062_1_1894 or NZ_CP070062_1_913 or NZ_CP070062_1_979.
- ATP [cytosol] + H2O [cytosol] + Phosphatidylethanolamine (ditetradecanoyl, n-C14:0) [cytosol] -> ADP [cytosol] + H+ [cytosol] + Phosphate [cytosol] + Phosphatidylethanolamine (ditetradecanoyl, n-C14:0) [periplasm]. Phosphatidylethanolamine transport via ABC system (n-C14:0, periplasm), encoded by NZ_CP070062_1_1011 or NZ_CP070062_1_1894 or NZ_CP070062_1_979.
- ATP [cytosol] + H2O [cytosol] + Phosphatidylethanolamine (ditetradec-7-enoyl, n-C14:1) [cytosol] -> ADP [cytosol] + H+ [cytosol] + Phosphate [cytosol] + Phosphatidylethanolamine (ditetradec-7-enoyl, n-C14:1) [periplasm]. Phosphatidylethanolamine transport via ABC system (n-C14:1, periplasm), encoded by NZ_CP070062_1_1011 or NZ_CP070062_1_1894 or NZ_CP070062_1_979.
- ATP [cytosol] + H2O [cytosol] + Phosphatidylethanolamine (dihexadecanoyl, n-C16:0) [cytosol] -> ADP [cytosol] + H+ [cytosol] + Phosphate [cytosol] + Phosphatidylethanolamine (dihexadecanoyl, n-C16:0) [periplasm]. Phosphatidylethanolamine transport via ABC system (n-C16:0, periplasm), encoded by NZ_CP070062_1_1011 or NZ_CP070062_1_1894 or NZ_CP070062_1_913 or NZ_CP070062_1_979.
- ATP [cytosol] + H2O [cytosol] + Phosphatidylethanolamine (dihexadec-9enoyl, n-C16:1) [cytosol] -> ADP [cytosol] + H+ [cytosol] + Phosphate [cytosol] + Phosphatidylethanolamine (dihexadec-9enoyl, n-C16:1) [periplasm]. Phosphatidylethanolamine transport via ABC system (n-C16:1, periplasm), encoded by NZ_CP070062_1_1011 or NZ_CP070062_1_1894 or NZ_CP070062_1_913 or NZ_CP070062_1_979.
- ATP [cytosol] + H2O [cytosol] + Phosphatidylethanolamine (dioctadecanoyl, n-C18:0) [cytosol] -> ADP [cytosol] + H+ [cytosol] + Phosphate [cytosol] + Phosphatidylethanolamine (dioctadecanoyl, n-C18:0) [periplasm]. Phosphatidylethanolamine transport via ABC system (n-C18:0, periplasm), encoded by NZ_CP070062_1_1011 or NZ_CP070062_1_1894 or NZ_CP070062_1_913 or NZ_CP070062_1_979.
- ATP [cytosol] + H2O [cytosol] + Phosphatidylethanolamine (dioctadec-11-enoyl, n-C18:1) [cytosol] -> ADP [cytosol] + H+ [cytosol] + Phosphate [cytosol] + Phosphatidylethanolamine (dioctadec-11-enoyl, n-C18:1) [periplasm]. Phosphatidylethanolamine transport via ABC system (n-C18:1, periplasm), encoded by NZ_CP070062_1_1011 or NZ_CP070062_1_1894 or NZ_CP070062_1_913 or NZ_CP070062_1_979.
- ATP [cytosol] + H2O [cytosol] + Phosphatidylglycerol (didodecanoyl, n-C12:0) [cytosol] -> ADP [cytosol] + H+ [cytosol] + Phosphate [cytosol] + Phosphatidylglycerol (didodecanoyl, n-C12:0) [periplasm]. Phosphatidylglycerol transport via ABC system (n-C12:0, periplasm), encoded by NZ_CP070062_1_1011 or NZ_CP070062_1_1894 or NZ_CP070062_1_979.
- ATP [cytosol] + H2O [cytosol] + Phosphatidylglycerol (ditetradecanoyl, n-C14:0) [cytosol] -> ADP [cytosol] + H+ [cytosol] + Phosphate [cytosol] + Phosphatidylglycerol (ditetradecanoyl, n-C14:0) [periplasm]. Phosphatidylglycerol transport via ABC system (n-C14:0, periplasm), encoded by NZ_CP070062_1_1011 or NZ_CP070062_1_1894 or NZ_CP070062_1_979.
- ATP [cytosol] + H2O [cytosol] + Phosphatidylglycerol (ditetradec-7-enoyl, n-C14:1) [cytosol] -> ADP [cytosol] + H+ [cytosol] + Phosphate [cytosol] + Phosphatidylglycerol (ditetradec-7-enoyl, n-C14:1) [periplasm]. Phosphatidylglycerol transport via ABC system (n-C14:1, periplasm), encoded by NZ_CP070062_1_1011 or NZ_CP070062_1_1894 or NZ_CP070062_1_979.
- ATP [cytosol] + H2O [cytosol] + Phosphatidylglycerol (dihexadecanoyl, n-C16:0) [cytosol] -> ADP [cytosol] + H+ [cytosol] + Phosphate [cytosol] + Phosphatidylglycerol (dihexadecanoyl, n-C16:0) [periplasm]. Phosphatidylglycerol transport via ABC system (n-C16:0, periplasm), encoded by NZ_CP070062_1_1011 or NZ_CP070062_1_1894 or NZ_CP070062_1_979.
- ATP [cytosol] + H2O [cytosol] + Phosphatidylglycerol (dihexadec-9-enoyl, n-C16:1) [cytosol] -> ADP [cytosol] + H+ [cytosol] + Phosphate [cytosol] + Phosphatidylglycerol (dihexadec-9-enoyl, n-C16:1) [periplasm]. Phosphatidylglycerol transport via ABC system (n-C16:1, periplasm), encoded by NZ_CP070062_1_1011 or NZ_CP070062_1_1894 or NZ_CP070062_1_979.
- ATP [cytosol] + H2O [cytosol] + Phosphatidylglycerol (dioctadecanoyl, n-C18:0) [cytosol] -> ADP [cytosol] + H+ [cytosol] + Phosphate [cytosol] + Phosphatidylglycerol (dioctadecanoyl, n-C18:0) [periplasm]. Phosphatidylglycerol transport via ABC system (n-C18:0, periplasm), encoded by NZ_CP070062_1_1011 or NZ_CP070062_1_1894 or NZ_CP070062_1_979.
- ATP [cytosol] + H2O [cytosol] + Phosphatidylglycerol (dioctadec-11-enoyl, n-C18:1) [cytosol] -> ADP [cytosol] + H+ [cytosol] + Phosphate [cytosol] + Phosphatidylglycerol (dioctadec-11-enoyl, n-C18:1) [periplasm]. Phosphatidylglycerol transport via ABC system (n-C18:1, periplasm), encoded by NZ_CP070062_1_1011 or NZ_CP070062_1_1894 or NZ_CP070062_1_979.
- ATP [cytosol] + H2O [cytosol] + Phosphatidylglycerophosphate (didodecanoyl, n-C12:0) [cytosol] -> ADP [cytosol] + H+ [cytosol] + Phosphate [cytosol] + Phosphatidylglycerophosphate (didodecanoyl, n-C12:0) [periplasm]. Phosphatidylglycerophosphate transport via ABC system (n-C12:0, periplasm), encoded by NZ_CP070062_1_1011 or NZ_CP070062_1_1894 or NZ_CP070062_1_913 or NZ_CP070062_1_979.
- ATP [cytosol] + H2O [cytosol] + Phosphatidylglycerophosphate (ditetradecanoyl, n-C14:0) [cytosol] -> ADP [cytosol] + H+ [cytosol] + Phosphate [cytosol] + Phosphatidylglycerophosphate (ditetradecanoyl, n-C14:0) [periplasm]. Phosphatidylglycerophosphate transport via ABC system (n-C14:0, periplasm), encoded by NZ_CP070062_1_1011 or NZ_CP070062_1_1894 or NZ_CP070062_1_979.
- ATP [cytosol] + H2O [cytosol] + Phosphatidylglycerophosphate (ditetradec-7-enoyl, n-C14:1) [cytosol] -> ADP [cytosol] + H+ [cytosol] + Phosphate [cytosol] + Phosphatidylglycerophosphate (ditetradec-7-enoyl, n-C14:1) [periplasm]. Phosphatidylglycerophosphate transport via ABC system (n-C14:1, periplasm), encoded by NZ_CP070062_1_1011 or NZ_CP070062_1_1894 or NZ_CP070062_1_979.
- ATP [cytosol] + H2O [cytosol] + Phosphatidylglycerophosphate (dihexadecanoyl, n-C16:0) [cytosol] -> ADP [cytosol] + H+ [cytosol] + Phosphate [cytosol] + Phosphatidylglycerophosphate (dihexadecanoyl, n-C16:0) [periplasm]. Phosphatidylglycerophosphate transport via ABC system (n-C16:0, periplasm), encoded by NZ_CP070062_1_1011 or NZ_CP070062_1_1894 or NZ_CP070062_1_913 or NZ_CP070062_1_979.
- ATP [cytosol] + H2O [cytosol] + Phosphatidylglycerophosphate (dihexadec-9-enoyl, n-C16:1) [cytosol] -> ADP [cytosol] + H+ [cytosol] + Phosphate [cytosol] + Phosphatidylglycerophosphate (dihexadec-9-enoyl, n-C16:1) [periplasm]. Phosphatidylglycerophosphate transport via ABC system (n-C16:1, periplasm), encoded by NZ_CP070062_1_1011 or NZ_CP070062_1_1894 or NZ_CP070062_1_913 or NZ_CP070062_1_979.
- ATP [cytosol] + H2O [cytosol] + Phosphatidylglycerophosphate (dioctadecanoyl, n-C18:0) [cytosol] -> ADP [cytosol] + H+ [cytosol] + Phosphate [cytosol] + Phosphatidylglycerophosphate (dioctadecanoyl, n-C18:0) [periplasm]. Phosphatidylglycerophosphate transport via ABC system (n-C18:0, periplasm), encoded by NZ_CP070062_1_1011 or NZ_CP070062_1_1894 or NZ_CP070062_1_913 or NZ_CP070062_1_979.
- ATP [cytosol] + H2O [cytosol] + Phosphatidylglycerophosphate (dioctadec-11-enoyl, n-C18:1) [cytosol] -> ADP [cytosol] + H+ [cytosol] + Phosphate [cytosol] + Phosphatidylglycerophosphate (dioctadec-11-enoyl, n-C18:1) [periplasm]. Phosphatidylglycerophosphate transport via ABC system (n-C18:1, periplasm), encoded by NZ_CP070062_1_1011 or NZ_CP070062_1_1894 or NZ_CP070062_1_913 or NZ_CP070062_1_979.
- ATP [cytosol] + H2O [cytosol] + Protoheme [cytosol] -> ADP [cytosol] + H+ [cytosol] + Phosphate [cytosol] + Protoheme [periplasm]. Protoheme transport via ABC system (periplasm) (EC 3.6.3.41), encoded by NZ_CP070062_1_2980 and NZ_CP070062_1_750.
- 3 Sodium [periplasm] + Phosphate [periplasm] -> 3 Sodium [cytosol] + Phosphate [cytosol]. Phosphate transport in via three Na+ symporter (periplasm), encoded by NZ_CP070062_1_1701.
- H2O [cytosol] + Diphosphate [cytosol] -> 2 Phosphate [cytosol] + H+ [periplasm]. Inorganic diphosphatase (one proton translocation) (periplasm) (EC 3.6.1.1), encoded by NZ_CP070062_1_2937.
- ATP [cytosol] + H2O [cytosol] + L-Proline [periplasm] -> ADP [cytosol] + H+ [cytosol] + Phosphate [cytosol] + L-Proline [cytosol]. L-proline transport via ABC system (periplasm), encoded by NZ_CP070062_1_2037 or NZ_CP070062_1_2139 or NZ_CP070062_1_802 or NZ_CP070062_1_908.
- ATP [cytosol] + H2O [cytosol] + L-Prolinylglycine [periplasm] -> ADP [cytosol] + H+ [cytosol] + Phosphate [cytosol] + L-Prolinylglycine [cytosol]. L-Prolinylglycine (Pro-Gly) transport via ABC system (periplasm), encoded by (NZ_CP070062_1_1486 and NZ_CP070062_1_297 and NZ_CP070062_1_3103) or (NZ_CP070062_1_297 and NZ_CP070062_1_301 and NZ_CP070062_1_3105) or (NZ_CP070062_1_1486 and NZ_CP070062_1_297 and NZ_CP070062_1_3103 and NZ_CP070062_1_3105).
- ATP [cytosol] + H2O [cytosol] + Putrescine [periplasm] -> ADP [cytosol] + H+ [cytosol] + Phosphate [cytosol] + Putrescine [cytosol]. Putrescine transport via ABC system (periplasm) (EC 3.6.3.31), encoded by NZ_CP070062_1_1589 or NZ_CP070062_1_603 or (NZ_CP070062_1_1589 and NZ_CP070062_1_1590) or (NZ_CP070062_1_1589 and NZ_CP070062_1_2943) or (NZ_CP070062_1_2943 and NZ_CP070062_1_2945) or (NZ_CP070062_1_2944 and NZ_CP070062_1_2945) or (NZ_CP070062_1_1589 and NZ_CP070062_1_1590 and NZ_CP070062_1_1591).
- ATP [cytosol] + H2O [cytosol] + D-Ribose [periplasm] -> ADP [cytosol] + H+ [cytosol] + Phosphate [cytosol] + D-Ribose [cytosol]. D-ribose transport via ABC system (periplasm) (EC 3.6.3.17), encoded by NZ_CP070062_1_1542 or NZ_CP070062_1_1544 or NZ_CP070062_1_2861 or (NZ_CP070062_1_1524 and NZ_CP070062_1_1541) or (NZ_CP070062_1_1542 and NZ_CP070062_1_557) or (NZ_CP070062_1_2476 and NZ_CP070062_1_2477) or (NZ_CP070062_1_2477 and NZ_CP070062_1_2478) or (NZ_CP070062_1_1541 and NZ_CP070062_1_1542 and NZ_CP070062_1_557) or (NZ_CP070062_1_1541 and NZ_CP070062_1_1599 and NZ_CP070062_1_557) or (NZ_CP070062_1_2476 and NZ_CP070062_1_2477 and NZ_CP070062_1_2478) or (NZ_CP070062_1_2476 and NZ_CP070062_1_2477 and NZ_CP070062_1_2479) or (NZ_CP070062_1_2476 and NZ_CP070062_1_2478 and NZ_CP070062_1_2479) or (NZ_CP070062_1_2477 and NZ_CP070062_1_2478 and NZ_CP070062_1_2479) or (NZ_CP070062_1_2476 and NZ_CP070062_1_2477 and NZ_CP070062_1_2478 and NZ_CP070062_1_2479).
- H+ [periplasm] + L-Serine [periplasm] <-> H+ [cytosol] + L-Serine [cytosol]. L-serine reversible transport via proton symport (periplasm), no gene assigned.
- ATP [cytosol] + H2O [cytosol] + Sulfite [periplasm] -> ADP [cytosol] + H+ [cytosol] + Phosphate [cytosol] + Sulfite [cytosol]. Sulfite transport via ABC system (periplasm), encoded by NZ_CP070062_1_2945.
- 2 H+ [periplasm] + Succinate [periplasm] -> 2 H+ [cytosol] + Succinate [cytosol]. Succinate transport via proton symport (2 H) (periplasm), encoded by NZ_CP070062_1_1539.
- Phosphoenolpyruvate [cytosol] + Sucrose [periplasm] -> Pyruvate [cytosol] + Sucrose 6-phosphate [cytosol]. Sucrose transport via PEP:Pyr  (periplasm), encoded by NZ_CP070062_1_1888 or (NZ_CP070062_1_3049 and NZ_CP070062_1_900).
- ATP [cytosol] + H2O [cytosol] + L-Threonine [periplasm] -> ADP [cytosol] + H+ [cytosol] + Phosphate [cytosol] + L-Threonine [cytosol]. L-threonine transport via ABC system (periplasm), encoded by NZ_CP070062_1_908.
- ATP [cytosol] + H2O [cytosol] + L-Valine [periplasm] -> ADP [cytosol] + H+ [cytosol] + Phosphate [cytosol] + L-Valine [cytosol]. L-valine transport via ABC system (periplasm), encoded by NZ_CP070062_1_908.
- H+ [periplasm] + L-Valine [periplasm] <-> H+ [cytosol] + L-Valine [cytosol]. L-valine reversible transport via proton symport (periplasm), encoded by NZ_CP070062_1_1143.
- H+ [periplasm] + L-Xylulose [periplasm] -> H+ [cytosol] + L-Xylulose [cytosol]. L-xylulose transport in via proton symport (periplasm), encoded by NZ_CP070062_1_683 or (NZ_CP070062_1_682 and NZ_CP070062_1_683).
- ATP [cytosol] + H2O [cytosol] + Chromate [periplasm] -> ADP [cytosol] + H+ [cytosol] + Phosphate [cytosol] + Chromate [cytosol]. Chromate transport via ABC system (periplasm), encoded by NZ_CP070062_1_2945.
- H+ [periplasm] + Chromate [cytosol] -> H+ [cytosol] + Chromate [periplasm]. Chromate transport out via proton antiport (cytoplasm to periplasm), encoded by NZ_CP070062_1_2581.
- ATP [cytosol] + L-Cysteine [cytosol] + H2O [cytosol] -> ADP [cytosol] + H+ [cytosol] + Phosphate [cytosol] + L-Cysteine [periplasm]. L-cysteine export via ABC system (cytoplasm to periplasm) (EC 3.6.3.21), encoded by NZ_CP070062_1_3116.
- ATP [cytosol] + H2O [cytosol] + L-Cysteine [periplasm] -> ADP [cytosol] + L-Cysteine [cytosol] + H+ [cytosol] + Phosphate [cytosol]. L-cysteine uptake via ABC system (periplasm) (EC 3.6.3.21), encoded by NZ_CP070062_1_2270 and NZ_CP070062_1_2271.
- H+ [periplasm] + D Arabinose [periplasm] -> H+ [cytosol] + D Arabinose [cytosol]. D-arabinose transport via proton symport (periplasm), no gene assigned.
- H+ [periplasm] + D Arabinose [cytosol] -> H+ [cytosol] + D Arabinose [periplasm]. D-arabinose transport via proton antiport (periplasm), encoded by NZ_CP070062_1_1889.
- ATP [cytosol] + Reduced glutathione [cytosol] + H2O [cytosol] -> ADP [cytosol] + H+ [cytosol] + Phosphate [cytosol] + Reduced glutathione [periplasm]. Glutathione export via ABC system (cytoplasm to periplasm), encoded by NZ_CP070062_1_2050 or NZ_CP070062_1_3116.
- ATP [cytosol] + H2O [cytosol] + Reduced glutathione [periplasm] -> ADP [cytosol] + Reduced glutathione [cytosol] + H+ [cytosol] + Phosphate [cytosol]. Reduced glutathione via ABC system (periplasm), encoded by NZ_CP070062_1_298 or (NZ_CP070062_1_298 and NZ_CP070062_1_299).
- H+ [periplasm] + Melibiose [periplasm] -> H+ [cytosol] + Melibiose [cytosol]. Melibiose transport in via symport (periplasm), encoded by NZ_CP070062_1_1906.
- Melibiose [cytosol] + H+ [periplasm] -> H+ [cytosol] + Melibiose [periplasm]. Melibiose transport in via antiport (periplasm), no gene assigned.
- ATP [cytosol] + H2O [cytosol] + Spermidine [periplasm] -> ADP [cytosol] + H+ [cytosol] + Phosphate [cytosol] + Spermidine [cytosol]. Spermidine transport via ABC system (periplasm) (EC 3.6.3.31), encoded by NZ_CP070062_1_1589 or NZ_CP070062_1_603 or (NZ_CP070062_1_1589 and NZ_CP070062_1_1590) or (NZ_CP070062_1_2944 and NZ_CP070062_1_2945) or (NZ_CP070062_1_1589 and NZ_CP070062_1_1590 and NZ_CP070062_1_1591).
- Spermidine [cytosol] + H+ [periplasm] -> H+ [cytosol] + Spermidine [periplasm]. Spermidine transport out via proton antiport (periplasm), no gene assigned.

Genes: NZ_CP070062_1_3049, NZ_CP070062_1_900, NZ_CP070062_1_326, NZ_CP070062_1_1539, NZ_CP070062_1_3050, NZ_CP070062_1_908, NZ_CP070062_1_298, NZ_CP070062_1_299, NZ_CP070062_1_1486, NZ_CP070062_1_297, NZ_CP070062_1_3103, NZ_CP070062_1_301, NZ_CP070062_1_3105, NZ_CP070062_1_573, NZ_CP070062_1_2271, NZ_CP070062_1_2500, NZ_CP070062_1_2859, NZ_CP070062_1_802, NZ_CP070062_1_2139, NZ_CP070062_1_2945, NZ_CP070062_1_2581, NZ_CP070062_1_1513, NZ_CP070062_1_145, NZ_CP070062_1_920, NZ_CP070062_1_3116, NZ_CP070062_1_2270, NZ_CP070062_1_1889, NZ_CP070062_1_269, NZ_CP070062_1_1088, NZ_CP070062_1_3048, NZ_CP070062_1_1802, NZ_CP070062_1_1803, NZ_CP070062_1_1804, NZ_CP070062_1_2476, NZ_CP070062_1_2477, NZ_CP070062_1_2478, NZ_CP070062_1_2479, NZ_CP070062_1_1177, NZ_CP070062_1_1017, NZ_CP070062_1_1092, NZ_CP070062_1_1093, NZ_CP070062_1_2498, NZ_CP070062_1_976, NZ_CP070062_1_2050, NZ_CP070062_1_2, NZ_CP070062_1_2867, NZ_CP070062_1_2858, NZ_CP070062_1_2487, NZ_CP070062_1_1906, NZ_CP070062_1_81, NZ_CP070062_1_1011, NZ_CP070062_1_1894, NZ_CP070062_1_979, NZ_CP070062_1_913, NZ_CP070062_1_2980, NZ_CP070062_1_750, NZ_CP070062_1_1701, NZ_CP070062_1_2937, NZ_CP070062_1_2037, NZ_CP070062_1_1589, NZ_CP070062_1_603, NZ_CP070062_1_1590, NZ_CP070062_1_2943, NZ_CP070062_1_2944, NZ_CP070062_1_1591, NZ_CP070062_1_1542, NZ_CP070062_1_1544, NZ_CP070062_1_2861, NZ_CP070062_1_1524, NZ_CP070062_1_1541, NZ_CP070062_1_557, NZ_CP070062_1_1599, NZ_CP070062_1_1888, NZ_CP070062_1_1143, NZ_CP070062_1_683, NZ_CP070062_1_682